SRR9220613.asm1 (Gibbons-Lab/2021_microbiome_course_data): Purine metabolism (De novo)
Organism: an organism or community that the file does not name
3 reactions and 4 genes.
The model file names no subsystems; reactions are grouped by the subsystem or pathway that their identifiers have in BiGG, VMH, KEGG or MetaCyc, so a group may be only a fragment of its pathway.

reaction | equation | compartment | EC | gene rule | PMID
Phosphoribosylamine---glycine ligase | ATP + Glycine + 5-Phospho-beta-D-ribosylamine ⇌ ADP + N1-(5-Phospho-D-ribosyl)glycinamide + H+ + Phosphate | cytosol | 6.3.4.13 | k141_35_2 | -
Phosphoribosylformylglycinamidine cyclo-ligase | ATP + 2-(Formamido)-N1-(5-phospho-D-ribosyl)acetamidine → ADP + 5-amino-1-(5-phospho-D-ribosyl)imidazole + Phosphate + H+ | cytosol | 6.3.3.1 | k141_21_85 | -
Phosphoribosylaminoimidazole carboxylase  ATP dependent | 5-amino-1-(5-phospho-D-ribosyl)imidazole + ATP + CO2 + H2O → 5-amino-1-(5-phospho-D-ribosyl)imidazole-4-carboxylate + ADP + 2 H+ + Phosphate | cytosol | - | k141_16_268 and k141_16_269 | -